Tyrosine metabolism in Nitratiruptor sp. (strain SB155-2)
Subsystem of Path2Models BMID000000140801, a genome-scale metabolic model of Nitratiruptor sp. (strain SB155-2). It holds 9 reactions and 5 genes.
The model assigns no subsystems; reactions are grouped by the KEGG pathway of their KEGG reaction, so a group may be only a fragment of its pathway. Arrows are two-way because the pipeline did not curate directions.

reaction | equation | compartment | EC | gene rule | PMID
MNXR32524_i: L-tyrosine:2-oxoglutarate aminotransferase | 2-oxoglutarate + L-tyrosine zwitterion <=> 3-(4-hydroxyphenyl)pyruvate + L-glutamate | intracellular | 2.6.1.1, 2.6.1.5, 2.6.1.57, 2.6.1.9 | NIS_0815 or NIS_0390 or MetaCyc_GHA5_852_MONOMER | -
MNXR14134_i: L-Tyrosine:oxygen oxidoreductase (deaminating) | H(+) + H2O + dioxygen + L-tyrosine zwitterion <=> H(+) + NH4(+) + 3-(4-hydroxyphenyl)pyruvate + hydrogen peroxide | intracellular | 1.4.3.2 | NIS_0390 or NIS_0815 | -
MNXR18726_i: L-tyrosine:pyruvate aminotransferase | pyruvate + L-tyrosine zwitterion <=> 3-(4-hydroxyphenyl)pyruvate + L-alanine zwitterion | intracellular | 2.6.1.58 | NIS_0390 or NIS_0815 | -
MNXR120_i: 4-Hydroxyphenylpyruvate:oxygen oxidoreductase (hydroxylating,decarboxylating) | CO(2) + homogentisate <=> 3-(4-hydroxyphenyl)pyruvate + dioxygen | intracellular | 1.13.11.27 | - | -
MNXR2959_i: Homogentisate:oxygen 1,2-oxidoreductase (decyclizing) | H(+) + 4-maleylacetoacetate <=> homogentisate + dioxygen | intracellular | 1.13.11.5 | - | -
MNXR3379_i: 4-Maleylacetoacetate cis-trans-isomerase | 4-maleylacetoacetate <=> 4-fumarylacetoacetate(2-) | intracellular | 5.2.1.2 | - | -
MNXR2339_i: 4-fumarylacetoacetate fumarylhydrolase | H2O + 4-fumarylacetoacetate(2-) <=> H(+) + acetoacetate + fumarate(2-) | intracellular | 3.7.1.2 | MetaCyc_GHA5_1505_MONOMER | -
MNXR15629_i: 4-Hydroxyphenylethanol:NAD+ oxidoreductase | H(+) + NADH(2-) + (4-hydroxyphenyl)acetaldehyde <=> 2-(4-hydroxyphenyl)ethanol + NAD(+) | intracellular | 1.1.1.1, 1.1.1.90 | MetaCyc_GHA5_1804_MONOMER | -
MNXR111_i: 3,4-dihydroxyphenylethyleneglycol:NAD+ oxidoreductase | 3,4-dihydroxyphenylethyleneglycol + NAD(+) <=> H(+) + NADH(2-) + 3,4-dihydroxymandelaldehyde | intracellular | 1.1.1.1 | MetaCyc_GHA5_1804_MONOMER | -